Glycine, serine and threonine metabolism in an organism or community that the file does not name
Subsystem of bin5.mdl (vicru93/Community-scale-metabolic-modelling-in-AD), a genome-scale metabolic model of an organism or community that the file does not name. It holds 17 reactions and 37 genes.
The model file names no subsystems; reactions are grouped by the subsystem or pathway that their identifiers have in BiGG, VMH, KEGG or MetaCyc, so a group may be only a fragment of its pathway.

1. dihydrolipoylprotein:NAD+ oxidoreductase (rxn06493_c0), EC 1.8.1.4
   NAD + Dihydrolipolprotein <-> NADH + H+ + Lipoylprotein  (cytosol)
   Genes: f_Oscillospiraceae_g_s_.CDS.1935 and f_Oscillospiraceae_g_s_.CDS.1935_mRNA

2. ATP:L-aspartate 4-phosphotransferase (rxn00337_c0), EC 2.7.2.4
   ATP + L-Aspartate <-> ADP + 4-Phospho-L-aspartate  (cytosol)
   Genes: f_Oscillospiraceae_g_s_.CDS.1929_mRNA and f_Oscillospiraceae_g_s_.CDS.1198_mRNA and f_Oscillospiraceae_g_s_.CDS.1198 and f_Oscillospiraceae_g_s_.CDS.1929

3. L-Aspartate-4-semialdehyde:NADP+ oxidoreductase (phosphorylating) (rxn01643_c0), EC 1.2.1.11
   NADPH + H+ + 4-Phospho-L-aspartate -> NADP + Phosphate + L-Aspartate4-semialdehyde  (cytosol)
   Genes: f_Oscillospiraceae_g_s_.CDS.1928_mRNA and f_Oscillospiraceae_g_s_.CDS.1928

4. L-Homoserine:NAD+ oxidoreductase (rxn01301_c0), EC 1.1.1.3
   NAD + L-Homoserine <-> NADH + H+ + L-Aspartate4-semialdehyde  (cytosol)
   Genes: f_Oscillospiraceae_g_s_.CDS.1930 and f_Oscillospiraceae_g_s_.CDS.1930_mRNA

5. L-Homoserine:NADP+ oxidoreductase (rxn01302_c0), EC 1.1.1.3
   NADP + L-Homoserine <-> NADPH + H+ + L-Aspartate4-semialdehyde  (cytosol)
   Genes: f_Oscillospiraceae_g_s_.CDS.1930 and f_Oscillospiraceae_g_s_.CDS.1930_mRNA

6. ATP:(R)-glycerate 3-phosphotransferase (rxn01102_c0), EC 2.7.1.31
   ATP + Glycerate -> ADP + H+ + 3-Phosphoglycerate  (cytosol)
   Genes: f_Oscillospiraceae_g_s_.CDS.1944_mRNA and f_Oscillospiraceae_g_s_.CDS.1944

7. 3-Phospho-D-glycerate:NAD+ 2-oxidoreductase (rxn01101_c0), EC 1.1.1.95
   NAD + 3-Phosphoglycerate <-> NADH + H+ + 3-Phosphonooxypyruvate  (cytosol)
   Genes: f_Oscillospiraceae_g_s_.CDS.2205 and f_Oscillospiraceae_g_s_.CDS.2266_mRNA and f_Oscillospiraceae_g_s_.CDS.2205_mRNA and f_Oscillospiraceae_g_s_.CDS.1514 and f_Oscillospiraceae_g_s_.CDS.149 and f_Oscillospiraceae_g_s_.CDS.149_mRNA and f_Oscillospiraceae_g_s_.CDS.2266 and f_Oscillospiraceae_g_s_.CDS.1514_mRNA

8. O-phospho-L-serine phosphohydrolase (rxn00420_c0), EC 3.1.3.3
   H2O + phosphoserine -> Phosphate + L-Serine  (cytosol)
   Genes: f_Oscillospiraceae_g_s_.CDS.1486_mRNA and f_Oscillospiraceae_g_s_.CDS.1486 and f_Oscillospiraceae_g_s_.CDS.1438 and f_Oscillospiraceae_g_s_.CDS.1438_mRNA

9. L-serine ammonia-lyase (rxn00165_c0), EC 4.3.1.17, 4.3.1.19
   L-Serine -> NH3 + Pyruvate  (cytosol)
   Genes: f_Oscillospiraceae_g_s_.CDS.1314 or (f_Oscillospiraceae_g_s_.CDS.1391 and f_Oscillospiraceae_g_s_.CDS.2405)

10. 5,10-Methylenetetrahydrofolate:glycine hydroxymethyltransferase (rxn00692_c0), EC 2.1.2.1
   H2O + Glycine + 5-10-Methylenetetrahydrofolate <-> L-Serine + Tetrahydrofolate  (cytosol)
   Genes: f_Oscillospiraceae_g_s_.CDS.2229 and f_Oscillospiraceae_g_s_.CDS.2229_mRNA

11. L-Allothreonine acetaldehyde-lyase (rxn04142_c0), EC 4.1.2.49, 4.1.2.48, 4.1.2.5
   L-Allothreonine <-> Glycine + Acetaldehyde  (cytosol)
   Genes: f_Oscillospiraceae_g_s_.CDS.229_mRNA and f_Oscillospiraceae_g_s_.CDS.229

12. L-threonine acetaldehyde-lyase (glycine-forming) (rxn00541_c0), EC 4.1.2.5
   L-Threonine <-> Glycine + Acetaldehyde  (cytosol)
   Genes: f_Oscillospiraceae_g_s_.CDS.229_mRNA and f_Oscillospiraceae_g_s_.CDS.229

13. choline dehydrogenase (rxn10770_c0), EC 1.1.1.1
   NAD + Choline <-> NADH + H+ + Betaine aldehyde  (cytosol)
   Genes: f_Oscillospiraceae_g_s_.CDS.1364 and f_Oscillospiraceae_g_s_.CDS.1364_mRNA

14. 3-Phosphoserine:2-oxoglutarate aminotransferase (rxn02914_c0), EC 2.6.1.52
   2-Oxoglutarate + phosphoserine -> L-Glutamate + 3-Phosphonooxypyruvate  (cytosol)
   Genes: f_Oscillospiraceae_g_s_.CDS.2267_mRNA and f_Oscillospiraceae_g_s_.CDS.2267

15. ATP:L-homoserine O-phosphotransferase (rxn01300_c0), EC 2.7.1.39
   ATP + L-Homoserine -> ADP + H+ + O-Phospho-L-homoserine  (cytosol)

16. O-phospho-L-homoserine phosphate-lyase (adding water;L-threonine-forming) (rxn01069_c0), EC 4.2.3.1, 4.2.99.2
   H2O + O-Phospho-L-homoserine -> Phosphate + L-Threonine  (cytosol)
   Genes: f_Oscillospiraceae_g_s_.CDS.946 and f_Oscillospiraceae_g_s_.CDS.946_mRNA

17. L-threonine ammonia-lyase (2-oxobutanoate-forming) (rxn00737_c0), EC 4.3.1.19
   L-Threonine -> NH3 + 2-Oxobutyrate  (cytosol)
   Genes: f_Oscillospiraceae_g_s_.CDS.1314

Genes: f_Oscillospiraceae_g_s_.CDS.1314, f_Oscillospiraceae_g_s_.CDS.1391, f_Oscillospiraceae_g_s_.CDS.2405, f_Oscillospiraceae_g_s_.CDS.1935, f_Oscillospiraceae_g_s_.CDS.1935_mRNA, f_Oscillospiraceae_g_s_.CDS.1929_mRNA, f_Oscillospiraceae_g_s_.CDS.1198_mRNA, f_Oscillospiraceae_g_s_.CDS.1198, f_Oscillospiraceae_g_s_.CDS.1929, f_Oscillospiraceae_g_s_.CDS.1944_mRNA, f_Oscillospiraceae_g_s_.CDS.1944, f_Oscillospiraceae_g_s_.CDS.2229, f_Oscillospiraceae_g_s_.CDS.2229_mRNA, f_Oscillospiraceae_g_s_.CDS.1930, f_Oscillospiraceae_g_s_.CDS.1930_mRNA, f_Oscillospiraceae_g_s_.CDS.1928_mRNA, f_Oscillospiraceae_g_s_.CDS.1928, f_Oscillospiraceae_g_s_.CDS.1486_mRNA, f_Oscillospiraceae_g_s_.CDS.1486, f_Oscillospiraceae_g_s_.CDS.1438, f_Oscillospiraceae_g_s_.CDS.1438_mRNA, f_Oscillospiraceae_g_s_.CDS.946, f_Oscillospiraceae_g_s_.CDS.946_mRNA, f_Oscillospiraceae_g_s_.CDS.2205, f_Oscillospiraceae_g_s_.CDS.2266_mRNA, f_Oscillospiraceae_g_s_.CDS.2205_mRNA, f_Oscillospiraceae_g_s_.CDS.1514, f_Oscillospiraceae_g_s_.CDS.149, f_Oscillospiraceae_g_s_.CDS.149_mRNA, f_Oscillospiraceae_g_s_.CDS.2266, f_Oscillospiraceae_g_s_.CDS.1514_mRNA, f_Oscillospiraceae_g_s_.CDS.229_mRNA, f_Oscillospiraceae_g_s_.CDS.229, f_Oscillospiraceae_g_s_.CDS.1364, f_Oscillospiraceae_g_s_.CDS.1364_mRNA, f_Oscillospiraceae_g_s_.CDS.2267_mRNA, f_Oscillospiraceae_g_s_.CDS.2267